Pathway: Biosynthesis of nucleotide sugars - Ruminiclostridium herbifermentans
KEGG pathway rher01250
Organism: Ruminiclostridium herbifermentans (Prokaryotes > Bacteria > Clostridia > Ruminiclostridium)
Genes are placed on KEGG's reference pathway by orthology. The organism may not use every step.
Class: Pathway map

## UDP-MurNAc biosynthesis, Fru-6P => UDP-MurNAc (module M00995, complete in this genome)
1. D-Fructose 6-phosphate => D-Glucosamine 6-phosphate. L-Glutamine + D-Fructose 6-phosphate <=> L-Glutamate + D-Glucosamine 6-phosphate (R00768, EC 2.6.1.16). Catalysed by glutamine---fructose-6-phosphate transaminase (isomerizing): glmS (EHE19_006455), EHE19_009775.
2. D-Glucosamine 6-phosphate => alpha-D-Glucosamine 1-phosphate. alpha-D-Glucosamine 1-phosphate <=> D-Glucosamine 6-phosphate (R02060, EC 5.4.2.10). Catalysed by phosphoglucosamine mutase: EHE19_006450.
3. alpha-D-Glucosamine 1-phosphate => N-Acetyl-alpha-D-glucosamine 1-phosphate. Acetyl-CoA + alpha-D-Glucosamine 1-phosphate <=> CoA + N-Acetyl-alpha-D-glucosamine 1-phosphate (R05332, EC 2.3.1.157). Catalysed by bifunctional UDP-N-acetylglucosamine pyrophosphorylase / glucosamine-1-phosphate N-acetyltransferase: EHE19_002540.
4. N-Acetyl-alpha-D-glucosamine 1-phosphate => UDP-N-acetyl-alpha-D-glucosamine. UTP + N-Acetyl-alpha-D-glucosamine 1-phosphate <=> Diphosphate + UDP-N-acetyl-alpha-D-glucosamine (R00416, EC 2.7.7.23). Catalysed by bifunctional UDP-N-acetylglucosamine pyrophosphorylase / glucosamine-1-phosphate N-acetyltransferase: EHE19_002540.
5. UDP-N-acetyl-alpha-D-glucosamine => UDP-N-acetyl-3-(1-carboxyvinyl)-D-glucosamine. Phosphoenolpyruvate + UDP-N-acetyl-alpha-D-glucosamine <=> UDP-N-acetyl-3-(1-carboxyvinyl)-D-glucosamine + Orthophosphate (R00660, EC 2.5.1.7). Catalysed by UDP-N-acetylglucosamine 1-carboxyvinyltransferase: murA (EHE19_008180), murA (EHE19_017615), EHE19_018445.
6. UDP-N-acetyl-3-(1-carboxyvinyl)-D-glucosamine => UDP-N-acetylmuramate. UDP-N-acetylmuramate + NAD+ <=> UDP-N-acetyl-3-(1-carboxyvinyl)-D-glucosamine + NADH + H+ (R03191, EC 1.3.1.98). Catalysed by UDP-N-acetylmuramate dehydrogenase: murB (EHE19_005195). Alternatively: UDP-N-acetylmuramate + NADP+ <=> UDP-N-acetyl-3-(1-carboxyvinyl)-D-glucosamine + NADPH + H+ (R03192, EC 1.3.1.98). Catalysed by UDP-N-acetylmuramate dehydrogenase: murB.

## UDP-GalNAcA biosynthesis, UDP-GlcNAc => UDP-GalNAcA (module M01036, complete in this genome)
1. UDP-N-acetyl-alpha-D-glucosamine => UDP-N-acetyl-2-amino-2-deoxy-D-glucuronate. UDP-N-acetyl-alpha-D-glucosamine + 2 NAD+ + H2O <=> UDP-N-acetyl-2-amino-2-deoxy-D-glucuronate + 2 NADH + 2 H+ (R00421, EC 1.1.1.136). Catalysed by UDP-N-acetyl-D-glucosamine/UDP-N-acetyl-D-galactosamine dehydrogenase: EHE19_013830.
2. UDP-N-acetyl-2-amino-2-deoxy-D-glucuronate <=> UDP-N-acetyl-D-galactosaminuronic acid (R08706, EC 5.1.3.45). Catalysed by UDP-N-acetylglucosamine/UDP-N-acetyl-alpha-D-glucosaminouronate 4-epimerase: EHE19_013825.
3. From the substrate of step 1: UDP-N-acetyl-alpha-D-glucosamine <=> UDP-N-acetyl-D-galactosamine (R00418, EC 5.1.3.7). Catalysed by UDP-N-acetylglucosamine/UDP-N-acetyl-alpha-D-glucosaminouronate 4-epimerase: EHE19_013825.
4. UDP-N-acetyl-D-galactosamine => UDP-N-acetyl-D-galactosaminuronic acid. UDP-N-acetyl-D-galactosamine + 2 NAD+ + H2O <=> UDP-N-acetyl-D-galactosaminuronic acid + 2 NADH + 2 H+ (R06894, EC 1.1.1.-). Catalysed by UDP-N-acetyl-D-glucosamine/UDP-N-acetyl-D-galactosamine dehydrogenase: EHE19_013830.

## UDP-Glc biosynthesis, Glc => UDP-Glc (module M00549, complete in this genome)
1. alpha-D-Glucose => alpha-D-Glucose 6-phosphate. ATP + alpha-D-Glucose <=> ADP + alpha-D-Glucose 6-phosphate (R01786, EC 2.7.1.1). Catalysed by hexokinase: EHE19_002330.
2. alpha-D-Glucose 6-phosphate => D-Glucose 1-phosphate. D-Glucose 1-phosphate <=> alpha-D-Glucose 6-phosphate (R00959, EC 5.4.2.2). Catalysed by phosphoglucomutase: EHE19_007055.
3. D-Glucose 1-phosphate => UDP-glucose. UTP + D-Glucose 1-phosphate <=> Diphosphate + UDP-glucose (R00289, EC 2.7.7.9). Catalysed by UTP--glucose-1-phosphate uridylyltransferase: galU (EHE19_018635).

## GDP-Man biosynthesis, Man => GDP-Man (module M01015, complete in this genome)
1. D-Mannose => D-Mannose 6-phosphate. ATP + D-Mannose <=> ADP + D-Mannose 6-phosphate (R01326, EC 2.7.1.1). Catalysed by hexokinase: EHE19_002330.
2. D-Mannose 6-phosphate <=> D-Mannose 1-phosphate (R01818, EC 5.4.2.8). Catalysed by mannose-1-phosphate guanylyltransferase / phosphomannomutase: EHE19_003275.
3. D-Mannose 1-phosphate => GDP-mannose. GTP + D-Mannose 1-phosphate <=> Diphosphate + GDP-mannose (R00885, EC 2.7.7.13). Catalysed by mannose-1-phosphate guanylyltransferase: EHE19_019040; mannose-1-phosphate guanylyltransferase / phosphomannomutase: EHE19_003275.

## UDP-Gal biosynthesis, Gal => UDP-Gal (module M00554, complete in this genome)
1. alpha-D-Galactose => alpha-D-Galactose 1-phosphate. ATP + alpha-D-Galactose <=> ADP + alpha-D-Galactose 1-phosphate (R01092, EC 2.7.1.6). Catalysed by galactokinase: EHE19_014670.
2. alpha-D-Galactose 1-phosphate => UDP-alpha-D-galactose. UDP-glucose + alpha-D-Galactose 1-phosphate <=> D-Glucose 1-phosphate + UDP-alpha-D-galactose (R00955, EC 2.7.7.12). Catalysed by UDPglucose--hexose-1-phosphate uridylyltransferase: EHE19_014675.

## GDP-L-Fuc biosynthesis, GDP-Man => GDP-L-Fuc (module M01016, complete in this genome)
1. GDP-mannose => GDP-4-dehydro-6-deoxy-D-mannose. GDP-mannose <=> GDP-4-dehydro-6-deoxy-D-mannose + H2O (R00888, EC 4.2.1.47). Catalysed by GDPmannose 4,6-dehydratase: gmd (EHE19_018970).
2. GDP-4-dehydro-6-deoxy-D-mannose => GDP-L-fucose. GDP-L-fucose + NADP+ <=> GDP-4-dehydro-6-deoxy-D-mannose + NADPH + H+ (R05692, EC 1.1.1.271). Catalysed by GDP-L-fucose synthase: EHE19_018975.

## UDP-GlcA/GalA biosynthesis, UDP-Glc => UDP-GlcA => UDP-GalA (module M00999, complete in this genome)
1. UDP-glucose => UDP-glucuronate. UDP-glucose + H2O + 2 NAD+ <=> UDP-glucuronate + 2 NADH + 2 H+ (R00286, EC 1.1.1.22). Catalysed by UDPglucose 6-dehydrogenase: EHE19_017540.
2. UDP-glucuronate <=> UDP-D-galacturonate (R01385, EC 5.1.3.6). Catalysed by UDP-glucuronate 4-epimerase: EHE19_017520.

## UDP-Galf biosynthesis, UDP-Glc => UDP-Galf (module M01004, complete in this genome)
1. UDP-glucose <=> UDP-alpha-D-galactose (R00291, EC 5.1.3.2). Catalysed by UDP-glucose 4-epimerase: galE (EHE19_003370).
2. UDP-alpha-D-galactose <=> UDP-alpha-D-galactofuranose (R00505, EC 5.4.99.9). Catalysed by UDP-galactopyranose mutase: glf (EHE19_004360).

## UDP-ManNAc3NAcA biosynthesis, UDP-GlcNAc => UDP-ManNAc3NAcA (module M01035, partly present)
1. UDP-N-acetyl-alpha-D-glucosamine => UDP-N-acetyl-2-amino-2-deoxy-D-glucuronate. Reaction R00421 (EHE19_013830), as in step 1 of module M01036.
2. UDP-N-acetyl-2-amino-2-deoxy-D-glucuronate => UDP-2-acetamido-2-deoxy-alpha-D-ribo-hex-3-uluronate. UDP-N-acetyl-2-amino-2-deoxy-D-glucuronate + NAD+ <=> UDP-2-acetamido-2-deoxy-alpha-D-ribo-hex-3-uluronate + NADH + H+ (R10140, EC 1.1.1.335). Catalysed by UDP-N-acetyl-2-amino-2-deoxyglucuronate dehydrogenase: EHE19_018995.
3. UDP-2-acetamido-2-deoxy-alpha-D-ribo-hex-3-uluronate => UDP-2-acetamido-3-amino-2,3-dideoxy-alpha-D-glucuronate. UDP-2-acetamido-2-deoxy-alpha-D-ribo-hex-3-uluronate + L-Glutamate <=> UDP-2-acetamido-3-amino-2,3-dideoxy-alpha-D-glucuronate + 2-Oxoglutarate (R10141, EC 2.6.1.98). Catalysed by UDP-2-acetamido-2-deoxy-ribo-hexuluronate aminotransferase: EHE19_018985.
4. UDP-2-acetamido-3-amino-2,3-dideoxy-alpha-D-glucuronate => UDP-2,3-diacetamido-2,3-dideoxy-alpha-D-glucuronate. Acetyl-CoA + UDP-2-acetamido-3-amino-2,3-dideoxy-alpha-D-glucuronate <=> CoA + UDP-2,3-diacetamido-2,3-dideoxy-alpha-D-glucuronate (R10100, EC 2.3.1.201). Catalysed by UDP-2-acetamido-3-amino-2,3-dideoxy-glucuronate N-acetyltransferase: EHE19_018990.
5. UDP-2,3-diacetamido-2,3-dideoxy-alpha-D-glucuronate => UDP-2,3-diacetamido-2,3-dideoxy-alpha-D-mannuronate. Reaction R09600. No gene is listed for this step.

## UDP-L-FucNAc biosynthesis, UDP-GlcNAc => UDP-L-FucNAc (module M00923, partly present)
1. UDP-N-acetyl-alpha-D-glucosamine => UDP-2-acetamido-2,6-dideoxy-beta-L-arabino-hexos-4-ulose. UDP-N-acetyl-alpha-D-glucosamine <=> UDP-2-acetamido-2,6-dideoxy-beta-L-arabino-hexos-4-ulose + H2O (R09697, EC 4.2.1.115). Catalysed by UDP-N-acetylglucosamine 4,6-dehydratase: pseB (EHE19_000730), EHE19_018935.
2. UDP-2-acetamido-2,6-dideoxy-beta-L-arabino-hexos-4-ulose => UDP-2-acetamido-2,6-dideoxy-beta-L-lyxo-4-hexulose. Reaction R12553. No gene is listed for this step.
3. UDP-2-acetamido-2,6-dideoxy-beta-L-lyxo-4-hexulose => UDP-2-acetamido-2,6-dideoxy-beta-L-talose. Reaction R12552. No gene is listed for this step.
4. UDP-2-acetamido-2,6-dideoxy-beta-L-talose <=> UDP-N-acetyl-beta-L-fucosamine (R10676, EC 5.1.3.28). Catalysed by UDP-N-acetyl-L-fucosamine synthase: wecB (EHE19_018930).

## GDP-DDmanHep biosynthesis, sedoheptulose-7P => GDP-DDmanHep (module M01028, partly present)
1. Sedoheptulose 7-phosphate <=> D-glycero-alpha-D-manno-Heptose 7-phosphate (R09769, EC 5.3.1.28). Catalysed by D-sedoheptulose 7-phosphate isomerase: EHE19_007355.
2. D-glycero-alpha-D-manno-Heptose 7-phosphate => D-glycero-alpha-D-manno-Heptose 1,7-bisphosphate. D-glycero-alpha-D-manno-Heptose 7-phosphate + ATP <=> D-glycero-alpha-D-manno-Heptose 1,7-bisphosphate + ADP (R09770, EC 2.7.1.168). Catalysed by D-glycero-alpha-D-manno-heptose-7-phosphate kinase: EHE19_007360.
3. D-glycero-alpha-D-manno-Heptose 1,7-bisphosphate => D-glycero-alpha-D-manno-Heptose 1-phosphate. Reaction R09771. No gene is listed for this step.
4. D-glycero-alpha-D-manno-Heptose 1-phosphate => GDP-D-glycero-alpha-D-manno-heptose. Reaction R09772. No gene is listed for this step.

## Further reactions
* 2,4-Bis(acetamido)-2,4,6-trideoxy-beta-L-altropyranose => Pseudaminic acid. 2,4-Bis(acetamido)-2,4,6-trideoxy-beta-L-altropyranose + Phosphoenolpyruvate + H2O <=> Pseudaminic acid + Orthophosphate (R09841, EC 2.5.1.97). Catalysed by pseudaminic acid synthase: pseI (EHE19_000755).
* Sedoheptulose 7-phosphate <=> D-glycero-beta-D-manno-Heptose 7-phosphate (R05645, EC 5.3.1.28). Catalysed by D-sedoheptulose 7-phosphate isomerase: EHE19_007355.
* dTDP-glucose => dTDP-4-oxo-6-deoxy-D-glucose. dTDP-glucose <=> dTDP-4-oxo-6-deoxy-D-glucose + H2O (R06513, EC 4.2.1.46). Catalysed by dTDP-glucose 4,6-dehydratase: EHE19_014595.
* D-Fructose 6-phosphate <=> D-Mannose 6-phosphate. D-Mannose 6-phosphate <=> D-Fructose 6-phosphate (R00772, EC 5.3.1.8). Catalysed by mannose-6-phosphate isomerase: EHE19_013740.
* dTDP-4-dehydro-beta-L-rhamnose => dTDP-L-rhamnose. dTDP-L-rhamnose + NADP+ <=> dTDP-4-dehydro-beta-L-rhamnose + NADPH + H+ (R02777, EC 1.1.1.133). Catalysed by dTDP-4-dehydrorhamnose reductase: EHE19_018925.
* UDP-glucuronate => UDP-D-xylose. UDP-glucuronate <=> UDP-D-xylose + CO2 (R01384, EC 4.1.1.35). Catalysed by UDP-glucuronate decarboxylase: EHE19_019025.
* UDP-N-acetyl-D-mannosamine => UDP-N-acetyl-D-mannosaminouronate. UDP-N-acetyl-D-mannosamine + 2 NAD+ + H2O <=> UDP-N-acetyl-D-mannosaminouronate + 2 NADH + 2 H+ (R03317, EC 1.1.1.336). Catalysed by UDP-N-acetyl-D-mannosaminuronic acid dehydrogenase: EHE19_018530.
* D-Glucose 1-phosphate => ADP-glucose. ATP + D-Glucose 1-phosphate <=> Diphosphate + ADP-glucose (R00948, EC 2.7.7.27). Catalysed by glucose-1-phosphate adenylyltransferase: EHE19_008890, glgD (EHE19_018595), EHE19_018600.
* alpha-D-Glucose 6-phosphate <=> D-Fructose 6-phosphate (R13199, EC 5.3.1.9). Catalysed by glucose-6-phosphate isomerase: EHE19_007425.
* UDP-L-arabinose <=> UDP-L-arabinofuranose (R09009, EC 5.4.99.9). Catalysed by UDP-galactopyranose mutase: glf.
* D-Fructose => D-Fructose 6-phosphate. ATP + D-Fructose <=> ADP + D-Fructose 6-phosphate (R00760, EC 2.7.1.1). Catalysed by hexokinase: EHE19_002330.
* D-Glucosamine => D-Glucosamine 6-phosphate. ATP + D-Glucosamine <=> ADP + D-Glucosamine 6-phosphate (R01961, EC 2.7.1.1). Catalysed by hexokinase: EHE19_002330.

## Modules complete in this genome
* UDP-Glc biosynthesis, Glc => UDP-Glc (M00549)
* UDP-Gal biosynthesis, Gal => UDP-Gal (M00554)
* UDP-GlcNAc biosynthesis, prokaryotes, Fru-6P => UDP-GlcNAc (M00909)
* UDP-MurNAc biosynthesis, Fru-6P => UDP-MurNAc (M00995)
* GDP-L-Fuc biosynthesis, GDP-Man => GDP-L-Fuc (M01016)
* UDP-GalNAcA biosynthesis, UDP-GlcNAc => UDP-GalNAcA (M01036)
* UDP-GlcA/GalA biosynthesis, UDP-Glc => UDP-GlcA => UDP-GalA (M00999)
* UDP-Galf biosynthesis, UDP-Glc => UDP-Galf (M01004)
* GDP-Man biosynthesis, Man => GDP-Man (M01015)
* GDP-Man biosynthesis, Fru-6P => GDP-Man (M01000)
